Glyoxylate and dicarboxylate metabolism in an organism or community that the file does not name
Subsystem of SRR9222417.asm1 (Gibbons-Lab/2021_microbiome_course_data), a genome-scale metabolic model of an organism or community that the file does not name. It holds 5 reactions and 6 genes.
The model file names no subsystems; reactions are grouped by the subsystem or pathway that their identifiers have in BiGG, VMH, KEGG or MetaCyc, so a group may be only a fragment of its pathway.

reaction | equation | compartment | EC | gene rule | PMID
2-dehydro-3-deoxy-phosphogluconate aldolase | 4 Hydroxy 2 oxoglutarate <-> Glyoxylate + Pyruvate | cytosol | 4.1.3.16, 4.1.3.42 | k141_16_40 | -
Glyoxylate oxidase | Glyoxylate + H2O + NAD+ -> 2 H+ + NADH + Oxalate | cytosol | - | k141_75_83 or k141_83_192 | -
Serine-glyoxilate aminotransferase | Glyoxylate + L-Serine <-> Glycine + Hydroxypyruvate | cytosol | 2.6.1.45 | k141_46_85 | -
Glycine oxidase | Glycine + H2O + O2 -> Glyoxylate + Hydrogen peroxide + Ammonium | cytosol | 1.4.3.19, 1.4.3.3 | k141_19_133 | -
Tartronate semialdehyde reductase (NADP) | 2-Hydroxy-3-oxopropanoate + H+ + NADPH -> (R)-Glycerate + NADP+ | cytosol | - | k141_12_27 | -